Streptomycin biosynthesis in Thermocrinis albus (strain DSM 14484 / JCM 11386 / HI 11/12)
Subsystem of Path2Models BMID000000140281, a genome-scale metabolic model of Thermocrinis albus (strain DSM 14484 / JCM 11386 / HI 11/12). It holds 7 reactions and 14 genes.
The model assigns no subsystems; reactions are grouped by the KEGG pathway of their KEGG reaction, so a group may be only a fragment of its pathway. Arrows are two-way because the pipeline did not curate directions.

1. ATP:D-glucose 6-phosphotransferase, EC 2.7.1.1, 2.7.1.2
   H(+) + beta-D-glucose 6-phosphate(2-) + ADP ⇌ ATP + D-glucopyranose  (intracellular)
   Genes: Thal_0083

2. 1D-myo-inositol-3-phosphate lyase (isomerizing), EC 5.5.1.4
   beta-D-glucose 6-phosphate(2-) ⇌ 1D-myo-inositol 3-phosphate(2-)  (intracellular)
   Genes: Thal_1471 or MetaCyc_GHKY_1515_MONOMER

3. 1D-myo-Inositol 3-phosphate phosphohydrolase, EC 3.1.3.25
   H2O + 1D-myo-inositol 3-phosphate(2-) ⇌ myo-inositol + phosphate  (intracellular)
   Genes: Thal_1062 or MetaCyc_GHKY_1099_MONOMER

4. dTDP-6-deoxy-L-talose:NADP+ 4-oxidoreductase, EC 1.1.1.133, 1.1.1.134
   H(+) + dTDP-4-dehydro-6-deoxy-L-mannose(2-) + NADPH ⇌ NADP(+) + dTDP-6-deoxy-beta-L-mannose  (intracellular)
   Genes: Thal_1462 or MetaCyc_GHKY_1506_MONOMER

5. dTDP-4-dehydro-6-deoxy-D-glucose 3,5-epimerase, EC 5.1.3.13
   dTDP-4-dehydro-6-deoxy-L-mannose(2-) ⇌ dTDP-4-dehydro-6-deoxy-alpha-D-glucose  (intracellular)
   Genes: Thal_1464 or MetaCyc_GHKY_1508_MONOMER

6. dTDPglucose 4,6-hydro-lyase, EC 4.2.1.46
   H2O + dTDP-4-dehydro-6-deoxy-alpha-D-glucose ⇌ dTDP-alpha-D-glucose  (intracellular)
   Genes: Thal_1269 or Thal_1463 or MetaCyc_GHKY_1507_MONOMER

7. dTTP:alpha-D-glucose-1-phosphate thymidylyltransferase, EC 2.7.7.24, 2.7.7.33
   H(+) + diphosphate(3-) + dTDP-alpha-D-glucose ⇌ H(+) + dTTP(3-) + alpha-D-glucose 1-phosphate(2-)  (intracellular)
   Genes: Thal_1465 or MetaCyc_GHKY_1509_MONOMER